The Consensus Genome-Scale Metabolic Model of Yeast (hongzhonglu/digital_cell_course): Glycerolipid metabolism
Organism: Saccharomyces cerevisiae S288C
36 reactions and 13 genes.

1. alcohol dehydrogenase (glycerol, NADP) (r_0164), EC 1.1.1.-, 1.1.1.21
   D-glyceraldehyde + H+ + NADPH => glycerol + NADP(+)  (cytoplasm)
   Genes: YPR1 or GRE3
   Evidence: PMID 12210903

2. glycerol-3-phosphatase (r_0489), EC 3.1.3.21
   glycerol 3-phosphate + H2O => glycerol + phosphate  (cytoplasm)
   Genes: GPP2 or GPP1

3. glycerol-3-phosphate acyltransferase (16:0), ER membrane (r_2308), EC 2.3.1.15, 2.3.1.42
   2 H+ + palmitoyl-CoA + glycerol 3-phosphate => coenzyme A + 1-acyl-sn-glycerol 3-phosphate (16:0)  (endoplasmic reticulum membrane)
   Genes: SCT1 or GPT2
   Evidence: PMID 22345606
   Note: model.S(1281,1000) curated (PR #222)

4. 1-acyl-sn-glycerol-3-phosphate acyltransferase (1-16:0, 2-16:1), ER membrane (r_2332), EC 2.3.1.23, 2.3.1.51
   palmitoleoyl-CoA(4-) + 1-acyl-sn-glycerol 3-phosphate (16:0) => coenzyme A + phosphatidate (1-16:0, 2-16:1)  (endoplasmic reticulum membrane)
   Genes: ALE1
   Evidence: PMID 22345606

5. 1-acyl-sn-glycerol-3-phosphate acyltransferase (1-16:0, 2-18:1), ER membrane (r_2333), EC 2.3.1.23, 2.3.1.51
   oleoyl-CoA + 1-acyl-sn-glycerol 3-phosphate (16:0) => coenzyme A + phosphatidate (1-16:0, 2-18:1)  (endoplasmic reticulum membrane)
   Genes: SLC1 or ALE1
   Evidence: PMID 22345606

6. glycerol-3-phosphate acyltransferase (16:1), ER membrane (r_2309), EC 2.3.1.15, 2.3.1.42
   2 H+ + palmitoleoyl-CoA(4-) + glycerol 3-phosphate => coenzyme A + 1-acyl-sn-glycerol 3-phosphate (16:1)  (endoplasmic reticulum membrane)
   Genes: SCT1 or GPT2
   Evidence: PMID 22345606
   Note: model.S(1281,1001) curated (PR #222)

7. 1-acyl-sn-glycerol-3-phosphate acyltransferase (1-16:1, 2-16:1), ER membrane (r_2334), EC 2.3.1.23, 2.3.1.51
   palmitoleoyl-CoA(4-) + 1-acyl-sn-glycerol 3-phosphate (16:1) => coenzyme A + phosphatidate (1-16:1, 2-16:1)  (endoplasmic reticulum membrane)
   Genes: ALE1
   Evidence: PMID 22345606

8. PA phosphatase (1-16:1, 2-16:1), ER membrane (r_2346), EC 3.1.3.4
   H2O + phosphatidate (1-16:1, 2-16:1) => 2 H+ + phosphate + diglyceride (1-16:1, 2-16:1)  (endoplasmic reticulum membrane)
   Genes: PAH1
   Evidence: PMID 22345606
   Note: model.S(1281,1038) curated (PR #222)

9. 1-acyl-sn-glycerol-3-phosphate acyltransferase (1-16:1, 2-18:1), ER membrane (r_2335), EC 2.3.1.23, 2.3.1.51
   oleoyl-CoA + 1-acyl-sn-glycerol 3-phosphate (16:1) => coenzyme A + phosphatidate (1-16:1, 2-18:1)  (endoplasmic reticulum membrane)
   Genes: SLC1 or ALE1
   Evidence: PMID 22345606

10. glycerol-3-phosphate acyltransferase (18:0), ER membrane (r_2310), EC 2.3.1.15, 2.3.1.42
   2 H+ + stearoyl-CoA + glycerol 3-phosphate => coenzyme A + 1-acyl-sn-glycerol 3-phosphate (18:0)  (endoplasmic reticulum membrane)
   Genes: GPT2
   Evidence: PMID 22345606
   Note: model.S(1281,1002) curated (PR #222)

11. 1-acyl-sn-glycerol-3-phosphate acyltransferase (1-18:0, 2-16:1), ER membrane (r_2336), EC 2.3.1.23, 2.3.1.51
   palmitoleoyl-CoA(4-) + 1-acyl-sn-glycerol 3-phosphate (18:0) => coenzyme A + phosphatidate (1-18:0, 2-16:1)  (endoplasmic reticulum membrane)
   Genes: ALE1
   Evidence: PMID 22345606

12. 1-acyl-sn-glycerol-3-phosphate acyltransferase (1-18:0, 2-18:1), ER membrane (r_2337), EC 2.3.1.23, 2.3.1.51
   oleoyl-CoA + 1-acyl-sn-glycerol 3-phosphate (18:0) => coenzyme A + phosphatidate (1-18:0, 2-18:1)  (endoplasmic reticulum membrane)
   Genes: SLC1 or ALE1
   Evidence: PMID 22345606

13. diacylglycerol acyltransferase (1-16:1, 2-16:1, 3-16:1), lipid particle (r_2410), EC 2.3.1.20, 2.3.1.22
   palmitoleoyl-CoA(4-) + diglyceride (1-16:1, 2-16:1) => coenzyme A + triglyceride (1-16:1, 2-16:1, 3-16:1)  (lipid particle)
   Genes: DGA1
   Evidence: PMID 22345606

14. MAG lipase (1-16:0), lipid particle (r_3308), EC 3.1.1.23
   H2O + 1-monoglyceride (16:0) => H+ + palmitate + glycerol  (lipid particle)
   Genes: YJU3
   Evidence: PMID 22345606

15. MAG lipase (1-16:1), lipid particle (r_3309), EC 3.1.1.23
   H2O + 1-monoglyceride (16:1) => H+ + palmitoleate + glycerol  (lipid particle)
   Genes: YJU3
   Evidence: PMID 22345606

16. MAG lipase (1-18:0), lipid particle (r_3310), EC 3.1.1.23
   H2O + 1-monoglyceride (18:0) => H+ + stearate + glycerol  (lipid particle)
   Genes: YJU3
   Evidence: PMID 22345606

17. MAG lipase (1-18:1), lipid particle (r_3311), EC 3.1.1.23
   H2O + 1-monoglyceride (18:1) => H+ + oleate + glycerol  (lipid particle)
   Genes: YJU3
   Evidence: PMID 22345606

18. PA kinase (1-16:0, 2-16:1), Golgi membrane (r_3332)
   phosphatidate (1-16:0, 2-16:1) + H+ + ATP <=> ADP + 1,2-diacylglycerol 3-diphosphate (1-16:0, 2-16:1)  (Golgi membrane)
   Note: model.S(1640,2934) curated (PR #222)

19. PA kinase (1-16:1, 2-16:1), Golgi membrane (r_3333)
   phosphatidate (1-16:1, 2-16:1) + H+ + ATP <=> ADP + 1,2-diacylglycerol 3-diphosphate (1-16:1, 2-16:1)  (Golgi membrane)
   Note: model.S(1640,2935) curated (PR #222)

20. PA kinase (1-18:0, 2-16:1), Golgi membrane (r_3334)
   phosphatidate (1-18:0, 2-16:1) + H+ + ATP <=> ADP + 1,2-diacylglycerol 3-diphosphate (1-18:0, 2-16:1)  (Golgi membrane)
   Note: model.S(1640,2936) curated (PR #222)

21. PA kinase (1-18:1, 2-16:1), Golgi membrane (r_3335)
   phosphatidate (1-18:1, 2-16:1) + H+ + ATP <=> ADP + 1,2-diacylglycerol 3-diphosphate (1-18:1, 2-16:1)  (Golgi membrane)
   Note: model.S(1640,2937) curated (PR #222)

22. PA kinase (1-16:0, 2-18:1), Golgi membrane (r_3336)
   phosphatidate (1-16:0, 2-18:1) + H+ + ATP <=> ADP + 1,2-diacylglycerol 3-diphosphate (1-16:0, 2-18:1)  (Golgi membrane)
   Note: model.S(1640,2938) curated (PR #222)

23. PA kinase (1-16:1, 2-18:1), Golgi membrane (r_3337)
   phosphatidate (1-16:1, 2-18:1) + H+ + ATP <=> ADP + 1,2-diacylglycerol 3-diphosphate (1-16:1, 2-18:1)  (Golgi membrane)
   Note: model.S(1640,2939) curated (PR #222)

24. PA kinase (1-18:0, 2-18:1), Golgi membrane (r_3338)
   phosphatidate (1-18:0, 2-18:1) + H+ + ATP <=> ADP + 1,2-diacylglycerol 3-diphosphate (1-18:0, 2-18:1)  (Golgi membrane)
   Note: model.S(1640,2940) curated (PR #222)

25. PA kinase (1-18:1, 2-18:1), Golgi membrane (r_3339)
   phosphatidate (1-18:1, 2-18:1) + H+ + ATP <=> ADP + 1,2-diacylglycerol 3-diphosphate (1-18:1, 2-18:1)  (Golgi membrane)
   Note: model.S(1640,2941) curated (PR #222)

26. PA kinase (1-16:0, 2-16:1), vacuolar membrane (r_3340)
   phosphatidate (1-16:0, 2-16:1) + H+ + ATP <=> ADP + 1,2-diacylglycerol 3-diphosphate (1-16:0, 2-16:1)  (vacuolar membrane)
   Note: model.S(1658,2942) curated (PR #222)

27. PA kinase (1-16:1, 2-16:1), vacuolar membrane (r_3341)
   phosphatidate (1-16:1, 2-16:1) + H+ + ATP <=> ADP + 1,2-diacylglycerol 3-diphosphate (1-16:1, 2-16:1)  (vacuolar membrane)
   Note: model.S(1658,2943) curated (PR #222)

28. PA kinase (1-18:0, 2-16:1), vacuolar membrane (r_3342)
   phosphatidate (1-18:0, 2-16:1) + H+ + ATP <=> ADP + 1,2-diacylglycerol 3-diphosphate (1-18:0, 2-16:1)  (vacuolar membrane)
   Note: model.S(1658,2944) curated (PR #222)

29. PA kinase (1-18:1, 2-16:1), vacuolar membrane (r_3343)
   phosphatidate (1-18:1, 2-16:1) + H+ + ATP <=> ADP + 1,2-diacylglycerol 3-diphosphate (1-18:1, 2-16:1)  (vacuolar membrane)
   Note: model.S(1658,2945) curated (PR #222)

30. PA kinase (1-16:0, 2-18:1), vacuolar membrane (r_3344)
   phosphatidate (1-16:0, 2-18:1) + H+ + ATP <=> ADP + 1,2-diacylglycerol 3-diphosphate (1-16:0, 2-18:1)  (vacuolar membrane)
   Note: model.S(1658,2946) curated (PR #222)

31. PA kinase (1-16:1, 2-18:1), vacuolar membrane (r_3345)
   phosphatidate (1-16:1, 2-18:1) + H+ + ATP <=> ADP + 1,2-diacylglycerol 3-diphosphate (1-16:1, 2-18:1)  (vacuolar membrane)
   Note: model.S(1658,2947) curated (PR #222)

32. PA kinase (1-18:0, 2-18:1), vacuolar membrane (r_3346)
   phosphatidate (1-18:0, 2-18:1) + H+ + ATP <=> ADP + 1,2-diacylglycerol 3-diphosphate (1-18:0, 2-18:1)  (vacuolar membrane)
   Note: model.S(1658,2948) curated (PR #222)

33. PA kinase (1-18:1, 2-18:1), vacuolar membrane (r_3347)
   phosphatidate (1-18:1, 2-18:1) + H+ + ATP <=> ADP + 1,2-diacylglycerol 3-diphosphate (1-18:1, 2-18:1)  (vacuolar membrane)
   Note: model.S(1658,2949) curated (PR #222)

34. acyl-CoA:sn-glycerol-3-phosphate 1-O-acyltransferase (r_4277), EC 2.3.1.51
   Acyl-CoA + 1-acyl-sn-glycerol 3-phosphate <=> coenzyme A + 1,2-diacyl-sn-glycerol 3-phosphate  (endoplasmic reticulum)
   Genes: ICT1 or LOA1
   Note: added after new annotation (PR #142)

35. Glycerol-2-phosphate phosphohydrolase (r_4342), EC 3.1.3.19
   H2O + glycerol 2-phosphate(2-) => glycerol + phosphate  (cytoplasm)
   Note: added after the Biolog update (PR #149); rhea:13105;glycerol 2-phosphate(2-)_P Source

36. glycerol-1-phosphate phosphohydrolase (r_4435)
   H2O + glycerol 1-phosphate => glycerol + phosphate  (cytoplasm)
   Genes: GPP1 or GPP2
   Note: added after the Biolog update (PR #149); glycerol 1-phosphate_P Source

Genes: YPR1, GRE3, GPP2, GPP1, SCT1, GPT2, ALE1, SLC1, PAH1, DGA1, YJU3, ICT1, LOA1